A KEGG organism pathway
Organism: Saccharolobus solfataricus 98/2 (Prokaryotes > Archaea > Thermoproteota > Saccharolobus)
Projected from a reference pathway through KEGG orthologs, so not all of it need apply to this organism.

## Reactions
  4-Hydroxybenzoate + all-trans-Polyprenyl diphosphate => 4-Hydroxy-3-polyprenylbenzoate. all-trans-Polyprenyl diphosphate + 4-Hydroxybenzoate <=> 4-Hydroxy-3-polyprenylbenzoate + Diphosphate (R05000, EC 2.5.1.39). Catalysed by 4-hydroxybenzoate polyprenyltransferase: Ssol_1101.
  2-Methoxy-6-all-trans-polyprenyl-1,4-benzoquinol => 5-Methoxy-2-methyl-3-(all-trans-polyprenyl)benzene-1,4-diol. S-Adenosyl-L-methionine + 2-Methoxy-6-all-trans-polyprenyl-1,4-benzoquinol <=> S-Adenosyl-L-homocysteine + 5-Methoxy-2-methyl-3-(all-trans-polyprenyl)benzene-1,4-diol (R09737, EC 2.1.1.201). Catalysed by demethylmenaquinone methyltransferase / 2-methoxy-6-polyprenyl-1,4-benzoquinol methylase: Ssol_2606.
  Demethylmenaquinol => Menaquinol. Demethylmenaquinol + S-Adenosyl-L-methionine <=> Menaquinol + S-Adenosyl-L-homocysteine (R09736, EC 2.1.1.163). Catalysed by demethylmenaquinone methyltransferase / 2-methoxy-6-polyprenyl-1,4-benzoquinol methylase: Ssol_2606.
  4-Hydroxy-3-polyprenylbenzoate => 2-Polyprenylphenol. 2-Polyprenylphenol + CO2 <=> 4-Hydroxy-3-polyprenylbenzoate (R04985, EC 4.1.1.98). Catalysed by 4-hydroxy-3-polyprenylbenzoate decarboxylase: Ssol_1864; flavin prenyltransferase: Ssol_1413.
  Phylloquinone => Phylloquinol. Phylloquinone + NADH + H+ <=> Phylloquinol + NAD+ (R03816, EC 1.6.5.2). Catalysed by NAD(P)H dehydrogenase (quinone): Ssol_0896.
  Menaquinone => Menaquinol. Menaquinone + H+ + NADH <=> Menaquinol + NAD+ (R02964, EC 1.6.5.2). Catalysed by NAD(P)H dehydrogenase (quinone): Ssol_0896.
  2-Polyprenyl-6-methoxy-1,4-benzoquinone + S-Adenosyl-L-methionine <=> 2-Polyprenyl-3-methyl-6-methoxy-1,4-benzoquinone + S-Adenosyl-L-homocysteine (R08774). Catalysed by demethylmenaquinone methyltransferase / 2-methoxy-6-polyprenyl-1,4-benzoquinol methylase: Ssol_2606.

This pathway is Ubiquinone and other terpenoid-quinone biosynthesis - Saccharolobus solfataricus 98/2.
KEGG pathway sol00130
Class: Metabolism > Metabolism of cofactors and vitamins
